One subsystem of AGORA2 Escherichia coli EC302 04, a genome-scale metabolic model of Escherichia coli EC302 04, version 2.01: 4 reactions and 10 genes.

- Geranyl diphosphate + Water <=> (3R)-Linalool + Diphosphate in the cytosol. geranyl-diphosphate diphosphate-lyase [(3R)-linalool-forming], encoded by WP_000424181.1 or C381_RS21665.
- Water + Nicotinamide adenine dinucleotide + trans-Citral <=> Geranic acid + 2 proton + Nicotinamide adenine dinucleotide - reduced in the cytosol. geranial:NAD+ oxidoreductase, encoded by C381_RS17345 or WP_000799962.1 or WP_001289165.1.
- 3-Hydroxy-5-methylhex-4-enoyl-CoA + Nicotinamide adenine dinucleotide <=> 5-Methyl-3-oxo-4-hexenoyl-CoA + proton + Nicotinamide adenine dinucleotide - reduced in the cytosol. 3-hydroxy-5-methylhex-4-enoyl-CoA:NAD+ oxidoreductase, encoded by C381_RS06555 or C381_RS00145 or C381_RS16310.
- 3-Hydroxy-3-(4-methylpent-3-en-1-yl)glutaryl-CoA <=> 7-Methyl-3-oxo-6-octenoyl-CoA + Acetate in the cytosol. 3-hydroxy-3-(4-methylpent-3-en-1-yl)glutaryl-CoA acetate-lyase, encoded by WP_000224714.1 or C381_RS13100.

Subsystem: Geraniol degradation